Published model iNJ661m: Exchange and demand reactions
Organism: Mycobacterium tuberculosis H37Rv
96 reactions.

Boundary reactions, extracellular, leaves the system: 4-Hydroxy-benzyl-alcohol; acetyl-cystine-bimane; beta-Alanine; D-Alanine; L-Alanine; D-Arabinose; L-Arabinose; L-Arginine; L-Asparagine; L-Aspartate; ATP; bimane; Choline; CO2; Carbon-monoxide; Coenzyme-A; Co2; L-Carnitine; Cytidine; Ethanolamine; Fe2; Fumarate; D-Galactose; Glycolaldehyde; Glycine; Glycine-betaine; Glycerol-3-phosphate; Reduced-glutathione; H2; Hydrogen-sulfide; Hexadecanoate-n-C160; L-Histidine; Indole-3-acetaldehyde; L-Isoleucine; L-Lactate; Lactose; L-Leucine; L-Lysine; L-Malate; Maltose; Maltoheptaose; Methanol; L-Methionine; magnesium; Nitrite; Nitrate; Nitric-oxide; octadecanoate-n-C180; Ornithine; Phenylacetic-acid; phthiocerol-dimycocerosate-A-Mtb; phenol-palmitic-acid; L-Phenylalanine; Propionate-n-C30; phenol-phthiocerol-dimycocerosate-Mtb; L-Proline; Pyruvate; D-Ribose; D-Serine; L-Serine; Shikimate; Succinate; L-tartrate; L-Threonine; Trehalose; L-Tryptophan; Thiosulfate; tetradecanoate-n-C140; L-Tyrosine; L-Valine; D-Xylose; octanoate-n-C80; Decanoate-n-C100; Dodecanoate-n-C120; Hexadecenoate-n-C161; octadecenoate-n-C181; Arachidic-acid; tetracosanoate-n-C240; hexacosanoate-n-C260.
Boundary reactions, extracellular, both ways: Calcium; Citrate; Chloride; Cu2; Fe3; D-Glucose; L-Glutamate; Glycerol; carbonic-acid; H2O; H; potassium; Sodium; Ammonium; O2; Phosphate; Sulfate.